Cardiolipin Biosynthesis CL(8:0/15:0/16:0/i-21:0) (SMP0677848)

Organism: Rattus norvegicus
Category: Metabolite Pathway / Metabolic
Propagated by homology from SMP0231690

Description:
Cardiolipin (CL) is an important component of the inner mitochondrial membrane where it constitutes about 20% of the total lipid composition. It is essential for the optimal function of numerous enzymes that are involved in mitochondrial energy metabolism (Wikipedia). Cardiolipin biosynthesis occurs mainly in the mitochondria, but there also exists an alternative synthesis route for CDP-diacylglycerol that takes place in the endoplasmic reticulum. This second route may supplement this pathway. All membrane-localized enzymes are coloured dark green in the image. First, dihydroxyacetone phosphate (or glycerone phosphate) from glycolysis is used by the cytosolic enzyme glycerol-3-phosphate dehydrogenase [NAD(+)] to synthesize sn-glycerol 3-phosphate. Second, the mitochondrial outer membrane enzyme glycerol-3-phosphate acyltransferase esterifies an acyl-group to the sn-1 position of sn-glycerol 3-phosphate to form 1-acyl-sn-glycerol 3-phosphate (lysophosphatidic acid or LPA). Third, the enzyme 1-acyl-sn-glycerol-3-phosphate acyltransferase converts LPA into phosphatidic acid (PA or 1,2-diacyl-sn-glycerol 3-phosphate) by esterifying an acyl-group to the sn-2 position of the glycerol backbone. PA is then transferred to the inner mitochondrial membrane to continue cardiolipin synthesis. Fourth, magnesium-dependent phosphatidate cytidylyltransferase catalyzes the conversion of PA into CDP-diacylglycerol. Fifth, CDP-diacylglycerol--glycerol-3-phosphate 3-phosphatidyltransferase synthesizes phosphatidylglycerophosphate (PGP). Sixth, phosphatidylglycerophosphatase and protein-tyrosine phosphatase dephosphorylates PGP to form phosphatidylglycerol (PG). Last, cardiolipin synthase catalyzes the synthesis of cardiolipin by transferring a phosphatidyl group from a second CDP-diacylglycerol to PG. It requires a divalent metal cation cofactor.

References:
PMID 15057822, PMID 22673903, PMID 15489334, PMID 15632090